A KEGG organism pathway
Organism: Thermofilum adornatum 1910b (Prokaryotes > Archaea > Thermoproteota > Thermofilum)
The steps and any description are KEGG's general ones. This genome's genes are matched to them by orthology.

Genes:
* N186_02340: DNA-directed RNA polymerase subunit B [K13798; EC 2.7.7.6]
* N186_02335: DNA-directed RNA polymerase subunit A' [K03041; EC 2.7.7.6]
* N186_02330: DNA-directed RNA polymerase subunit A'' [K03042; EC 2.7.7.6]
* N186_02310: hypothetical protein [K03047; EC 2.7.7.6]
* N186_02840: hypothetical protein [K03056; EC 2.7.7.6]
* N186_03100: hypothetical protein [K03049; EC 2.7.7.6]
* N186_02780: hypothetical protein [K03051; EC 2.7.7.6]
* N186_02345: DNA-directed RNA polymerase subunit H [K03053; EC 2.7.7.6]
* N186_02290: hypothetical protein [K03058; EC 2.7.7.6]
* N186_03775: hypothetical protein [K03059; EC 2.7.7.6]
* N186_02390: hypothetical protein [K03014]

Name of this pathway: RNA polymerase - Thermofilum adornatum 1910b
KEGG pathway thb03020
Class: Genetic Information Processing > Transcription
